Pathway: Metabolic pathways - Frondihabitans sp. PAMC 28766 (part 4 of 6)
KEGG pathway frp01100
Organism: Frondihabitans sp. PAMC 28766 (Prokaryotes > Bacteria > Actinomycetota > Frondihabitans)
Genes are placed on KEGG's reference pathway by orthology. The organism may not use every step.

## Further reactions
* 3-Oxoadipyl-CoA <=> Succinyl-CoA. Succinyl-CoA + Acetyl-CoA <=> CoA + 3-Oxoadipyl-CoA (R00829, EC 2.3.1.16). Catalysed by acetyl-CoA acyltransferase: AX769_18990.
* 3-Hydroxy-L-kynurenine <=> 3-Hydroxyanthranilate. 3-Hydroxy-L-kynurenine + H2O <=> 3-Hydroxyanthranilate + L-Alanine (R02668, EC 3.7.1.3). Catalysed by kynureninase: AX769_07975.
* (Z)-But-2-ene-1,2,3-tricarboxylate <=> (2S,3R)-3-Hydroxybutane-1,2,3-tricarboxylate. (2S,3R)-3-Hydroxybutane-1,2,3-tricarboxylate <=> (Z)-But-2-ene-1,2,3-tricarboxylate + H2O (R04425, EC 4.2.1.99). Catalysed by aconitate hydratase A / 2-methylisocitrate dehydratase: acnA.
* (2S,3R)-3-Hydroxybutane-1,2,3-tricarboxylate <=> Succinate. (2S,3R)-3-Hydroxybutane-1,2,3-tricarboxylate <=> Pyruvate + Succinate (R00409, EC 4.1.3.30). Catalysed by methylisocitrate lyase: AX769_00745.
* L-Galactose <=> L-Galactono-1,4-lactone. L-Galactose + NAD+ <=> L-Galactono-1,4-lactone + NADH + H+ (R07675, EC 1.1.1.122). Catalysed by D-threo-aldose 1-dehydrogenase: AX769_17045, AX769_17450, AX769_20735.
* Oxaloacetate <=> L-Aspartate. L-Aspartate + 2-Oxoglutarate <=> Oxaloacetate + L-Glutamate (R00355, EC 2.6.1.1). Catalysed by aspartate aminotransferase: AX769_14230.
* (6Z,9Z,12Z,15Z,18Z,21Z)-Tetracosahexaenoyl-CoA => (2E,6Z,9Z,12Z,15Z,18Z,21Z)-Tetracosaheptaenoyl-CoA. (6Z,9Z,12Z,15Z,18Z,21Z)-Tetracosahexaenoyl-CoA + Oxygen <=> (2E,6Z,9Z,12Z,15Z,18Z,21Z)-Tetracosaheptaenoyl-CoA + Hydrogen peroxide (R07934, EC 1.3.3.6). Catalysed by acyl-CoA oxidase: AX769_12310.
* (6Z,9Z,12Z,15Z,18Z)-Tetracosapentaenoyl-CoA => (2E,6Z,9Z,12Z,15Z,18Z)-Tetracosahexaenoyl-CoA. (6Z,9Z,12Z,15Z,18Z)-Tetracosapentaenoyl-CoA + Oxygen <=> (2E,6Z,9Z,12Z,15Z,18Z)-Tetracosahexaenoyl-CoA + Hydrogen peroxide (R07950, EC 1.3.3.6). Catalysed by acyl-CoA oxidase: AX769_12310.
* Anthraniloyl-CoA <=> 2-Methylquinolin-4-ol. Anthraniloyl-CoA + 2 Malonyl-CoA <=> 2-Methylquinolin-4-ol + 3 CO2 + 3 CoA (R12049, EC 2.3.1.-). Catalysed by acyl carrier protein: AX769_13740.
* Indoleglycerol phosphate <=> Indole. Indoleglycerol phosphate <=> Indole + D-Glyceraldehyde 3-phosphate (R02340, EC 4.2.1.20). Catalysed by tryptophan synthase alpha chain: AX769_12885; tryptophan synthase beta chain: AX769_12890.
* 2-Dehydropantoate <=> (R)-Pantoate. (R)-Pantoate + NADP+ <=> 2-Dehydropantoate + NADPH + H+ (R02472, EC 1.1.1.169). Catalysed by 2-dehydropantoate 2-reductase: AX769_02710, AX769_02730, AX769_11315, AX769_16740, AX769_17715.
* Acetate <=> Acetyl-CoA. ATP + Acetate + CoA <=> AMP + Diphosphate + Acetyl-CoA (R00235, EC 6.2.1.1). Catalysed by acetyl-CoA synthetase: AX769_18525.
* 2-Oxo-3-hydroxy-4-phosphobutanoate <=> O-Phospho-4-hydroxy-L-threonine. O-Phospho-4-hydroxy-L-threonine + 2-Oxoglutarate <=> 2-Oxo-3-hydroxy-4-phosphobutanoate + L-Glutamate (R05085, EC 2.6.1.52). Catalysed by phosphoserine aminotransferase: AX769_07100.
* Pyridoxine phosphate <=> Pyridoxal phosphate. Pyridoxine phosphate + Oxygen <=> Hydrogen peroxide + Pyridoxal phosphate (R00278, EC 1.4.3.5). Catalysed by pyridoxamine 5'-phosphate oxidase: AX769_03145, AX769_14760.
* Thiamin monophosphate <=> Thiamine. Thiamin monophosphate + H2O <=> Thiamine + Orthophosphate (R02135, EC 3.1.3.100). Catalysed by ribosome biogenesis GTPase / thiamine phosphate phosphatase: AX769_15175.
* 2-trans,6-trans-Farnesal <=> Farnesoic acid. 2-trans,6-trans-Farnesal + NAD+ + H2O <=> Farnesoic acid + NADH + H+ (R08146, EC 1.2.1.3). Catalysed by aldehyde dehydrogenase (NAD+): AX769_00265.
* 3-Ureidopropionate <=> beta-Alanine. 3-Ureidopropionate + H2O <=> beta-Alanine + CO2 + Ammonia (R00905, EC 3.5.1.6). Catalysed by beta-ureidopropionase / N-carbamoyl-L-amino-acid hydrolase: AX769_00445.
* (R)-3-Ureidoisobutyrate <=> (R)-3-Amino-2-methylpropanoate. (R)-3-Ureidoisobutyrate + H2O <=> (R)-3-Amino-2-methylpropanoate + CO2 + Ammonia (R04666, EC 3.5.1.6). Catalysed by beta-ureidopropionase / N-carbamoyl-L-amino-acid hydrolase: AX769_00445.
* L-Histidine <=> Urocanate. L-Histidine <=> Urocanate + Ammonia (R01168, EC 4.3.1.3). Catalysed by histidine ammonia-lyase: AX769_00435, AX769_16340.
* Urocanate <=> 4-Imidazolone-5-propanoate. 4-Imidazolone-5-propanoate <=> Urocanate + H2O (R02914, EC 4.2.1.49). Catalysed by urocanate hydratase: AX769_00440.
* L-Threonine <=> 2-Oxobutanoate. L-Threonine <=> 2-Oxobutanoate + Ammonia (R00996, EC 4.3.1.19). Catalysed by threonine dehydratase: AX769_08740.
* (Gal)1 (GlcNAc)2 (S)1 <=> (Gal)1 (GlcNAc)1 (S)1. G13074 + H2O <=> G01391 + N-Acetyl-D-glucosamine (R07809, EC 3.2.1.52). Catalysed by hexosaminidase: AX769_06520.
* (Gal)1 (GlcNAc)2 (S)2 <=> (Gal)1 (GlcNAc)1 (S)1. G13073 + H2O <=> G01391 + N-Acetyl-D-glucosamine 6-sulfate (R07810, EC 3.2.1.52). Catalysed by hexosaminidase: AX769_06520.
* Very-long-chain acyl-CoA <=> Very-long-chain alpha-carboxyacyl-CoA. ATP + Very-long-chain acyl-CoA + HCO3- <=> ADP + Orthophosphate + Very-long-chain alpha-carboxyacyl-CoA (R13256, EC 6.4.1.-). Catalysed by acetyl-CoA/propionyl-CoA/long-chain acyl-CoA carboxylase, biotin carboxylase, biotin carboxyl carrier protein: AX769_18255; propionyl-CoA/long-chain acyl-CoA carboxylase carboxyl transferase subunit: AX769_18220.
* L-Arginine <=> L-Ornithine + Urea. L-Arginine + H2O <=> L-Ornithine + Urea (R00551, EC 3.5.3.1). Catalysed by arginase: AX769_14785.
* L-Aspartate <=> beta-Alanine. L-Aspartate <=> beta-Alanine + CO2 (R00489, EC 4.1.1.15). Catalysed by glutamate decarboxylase: AX769_13600, AX769_16690, AX769_22675.
* Propanoyl-CoA <=> Propenoyl-CoA. Propanoyl-CoA + Oxygen <=> Propenoyl-CoA + Hydrogen peroxide (R12356, EC 1.3.3.6). Catalysed by acyl-CoA oxidase: AX769_12310.
* 3-Oxopropanoate <=> Acetyl-CoA. 3-Oxopropanoate + CoA + NAD+ <=> Acetyl-CoA + CO2 + NADH + H+ (R00705, EC 1.2.1.18, 1.2.1.27). Catalysed by malonate-semialdehyde dehydrogenase (acetylating) / methylmalonate-semialdehyde dehydrogenase: AX769_07510, AX769_18860.
* 3-Oxopropanoate <=> Acetyl-CoA. 3-Oxopropanoate + CoA + NADP+ <=> Acetyl-CoA + CO2 + NADPH + H+ (R00706, EC 1.2.1.18). Catalysed by malonate-semialdehyde dehydrogenase (acetylating) / methylmalonate-semialdehyde dehydrogenase: AX769_07510, AX769_18860.
* O-Phospho-L-homoserine <=> L-Threonine. O-Phospho-L-homoserine + H2O <=> L-Threonine + Orthophosphate (R01466, EC 4.2.3.1). Catalysed by threonine synthase: AX769_14730.
* Ascorbate <=> L-Ascorbate 6-phosphate. Protein N(pi)-phospho-L-histidine + Ascorbate <=> Protein histidine + L-Ascorbate 6-phosphate (R07671, EC 2.7.1.194). Catalysed by ascorbate PTS system EIIA or EIIAB component: AX769_18285; ascorbate PTS system EIIB component: AX769_18280.
* L-Ribulose 5-phosphate <=> D-Xylulose 5-phosphate (R05850, EC 5.1.3.4). Catalysed by L-ribulose-5-phosphate 4-epimerase: AX769_19805.
* D-Galacturonate <=> D-Tagaturonate (R01983, EC 5.3.1.12). Catalysed by glucuronate isomerase: AX769_09565.
* L-Serine <=> Pyruvate. L-Serine <=> Pyruvate + Ammonia (R00220, EC 4.3.1.17, 4.3.1.19). Catalysed by L-serine dehydratase: AX769_19375; threonine dehydratase: AX769_08740.
* 3-Aminopropanal <=> beta-Alanine. 3-Aminopropanal + NAD+ + H2O <=> beta-Alanine + NADH + H+ (R00904, EC 1.2.1.3). Catalysed by aldehyde dehydrogenase (NAD+): AX769_00265.
* L-Glutamate + L-Cysteine <=> gamma-L-Glutamyl-L-cysteine. ATP + L-Glutamate + L-Cysteine <=> ADP + Orthophosphate + gamma-L-Glutamyl-L-cysteine (R00894, EC 6.3.2.2). Catalysed by glutamate---cysteine ligase / carboxylate-amine ligase: AX769_11505, AX769_15435.
* GlcNAc-pyrophosphoryldecaprenol + dTDP-L-rhamnose <=> Rhamnosyl-N-acetyl-glucosaminyl-decaprenyl diphosphate. dTDP-L-rhamnose + GlcNAc-pyrophosphoryldecaprenol <=> dTDP + Rhamnosyl-N-acetyl-glucosaminyl-decaprenyl diphosphate (R12077, EC 2.4.1.289). Catalysed by N-acetylglucosaminyl-diphospho-decaprenol L-rhamnosyltransferase: AX769_18035, AX769_18125.
* 1D-myo-Inositol 3-phosphate <=> myo-Inositol. 1D-myo-Inositol 3-phosphate + H2O <=> myo-Inositol + Orthophosphate (R01187, EC 3.1.3.25). Catalysed by myo-inositol-1(or 4)-monophosphatase: AX769_19135.
* N4-Acetylaminobutanal <=> 4-Acetamidobutanoate. N4-Acetylaminobutanal + NAD+ + H2O <=> 4-Acetamidobutanoate + NADH + H+ (R05050, EC 1.2.1.3). Catalysed by aldehyde dehydrogenase (NAD+): AX769_00265.
* (R)-2-Methylmalate <=> 2-Methylmaleate. (R)-2-Methylmalate <=> 2-Methylmaleate + H2O (R03896, EC 4.2.1.35). Catalysed by 3-isopropylmalate/(R)-2-methylmalate dehydratase large subunit: AX769_15590.
* 2-Methylmaleate <=> D-erythro-3-Methylmalate. 2-Methylmaleate + H2O <=> D-erythro-3-Methylmalate (R03898, EC 4.2.1.35). Catalysed by 3-isopropylmalate/(R)-2-methylmalate dehydratase large subunit: AX769_15590.
* D-erythro-3-Methylmalate <=> 2-Oxobutanoate. 2-Oxobutanoate + CO2 + NADH + H+ <=> D-erythro-3-Methylmalate + NAD+ (R00994, EC 1.1.1.85). Catalysed by 3-isopropylmalate dehydrogenase: AX769_15645.
* Benzoyl-CoA <=> Cyclohexa-1,5-diene-1-carbonyl-CoA. Benzoyl-CoA + Reduced ferredoxin + 2 ATP + 2 H2O <=> Cyclohexa-1,5-diene-1-carbonyl-CoA + Oxidized ferredoxin + 2 Orthophosphate + 2 ADP (R02451, EC 1.3.7.8). Catalysed by benzoyl-CoA reductase subunit C: AX769_19075; benzoyl-CoA reductase subunit B: AX769_19070.
* 2-Oxo-2,3-dihydrofuran-5-acetate <=> 3-Oxoadipate. 2-Oxo-2,3-dihydrofuran-5-acetate + H2O <=> 3-Oxoadipate (R02991, EC 3.1.1.24). Catalysed by 3-oxoadipate enol-lactonase: AX769_11255.
* 1-Acyl-sn-glycerol 3-phosphate <=> Phosphatidate. Phosphatidate + CoA <=> 1-Acyl-sn-glycerol 3-phosphate + Acyl-CoA (R02241, EC 2.3.1.51). Catalysed by 1-acyl-sn-glycerol-3-phosphate acyltransferase: AX769_01570, AX769_09645, AX769_11885.
* 2,5-Dioxopentanoate <=> 2-Oxoglutarate. 2,5-Dioxopentanoate + NADP+ + H2O <=> 2-Oxoglutarate + NADPH + H+ (R00264, EC 1.2.1.3). Catalysed by aldehyde dehydrogenase (NAD+): AX769_00265.
* Benzyl alcohol <=> Benzaldehyde. Benzyl alcohol + NAD+ <=> Benzaldehyde + NADH + H+ (R01763, EC 1.1.1.90). Catalysed by aryl-alcohol dehydrogenase: AX769_18915.
* Phosphatidate <=> CDP-diacylglycerol. CTP + Phosphatidate <=> Diphosphate + CDP-diacylglycerol (R01799, EC 2.7.7.41). Catalysed by phosphatidate cytidylyltransferase: AX769_15305.
* L-Arogenate <=> L-Phenylalanine. L-Arogenate <=> L-Phenylalanine + H2O + CO2 (R00691, EC 4.2.1.51). Catalysed by prephenate dehydratase: AX769_01550.
* Betaine aldehyde <=> Betaine. Betaine aldehyde + NAD+ + H2O <=> Betaine + NADH + 2 H+ (R02565, EC 1.2.1.8). Catalysed by betaine-aldehyde dehydrogenase: AX769_00220, AX769_20535.
* Betaine aldehyde <=> Betaine. Betaine aldehyde + NADP+ + H2O <=> Betaine + NADPH + 2 H+ (R02566, EC 1.2.1.8). Catalysed by betaine-aldehyde dehydrogenase: AX769_00220, AX769_20535.
* Starch <=> D-Glucose 1-phosphate. Starch + Orthophosphate <=> Amylose + D-Glucose 1-phosphate (R02111, EC 2.4.1.1). Catalysed by glycogen debranching enzyme: AX769_15240.
* D-Glucose 1-phosphate <=> D-Glucose 6-phosphate (R08639, EC 5.4.2.2). Catalysed by phosphoglucomutase: AX769_01555.
* Hexadecanoic acid <=> Palmitoyl-CoA. ATP + Hexadecanoic acid + CoA <=> AMP + Palmitoyl-CoA + Diphosphate (R01280, EC 6.2.1.3). Catalysed by long-chain-fatty-acid---CoA ligase: AX769_07285, AX769_08015, AX769_11580, AX769_11875.
* D-Ribose 5-phosphate <=> 5-Phospho-alpha-D-ribose 1-diphosphate. ATP + D-Ribose 5-phosphate <=> AMP + 5-Phospho-alpha-D-ribose 1-diphosphate (R01049, EC 2.7.6.1). Catalysed by ribose-phosphate pyrophosphokinase: AX769_08585, AX769_17860.
* D-Ribose 5-phosphate + D-Glyceraldehyde 3-phosphate + L-Glutamine <=> Pyridoxal phosphate. D-Ribose 5-phosphate + D-Glyceraldehyde 3-phosphate + L-Glutamine <=> Pyridoxal phosphate + L-Glutamate + 3 H2O + Orthophosphate (R10089, EC 4.3.3.6). Catalysed by pyridoxal 5'-phosphate synthase pdxS subunit: AX769_13190; pyridoxal 5'-phosphate synthase pdxT subunit: AX769_13185.
* 2-Oxoadipate <=> Glutaryl-CoA. 2-Oxoadipate + CoA + NAD+ <=> Glutaryl-CoA + CO2 + NADH + H+ (R01933, EC 1.2.1.-). Catalysed by dihydrolipoyl dehydrogenase: AX769_13410.
* Malonyl-[acyl-carrier protein] + Hexadecanoyl-[acp] <=> 3-Oxostearoyl-[acp]. Hexadecanoyl-[acp] + Malonyl-[acyl-carrier protein] <=> 3-Oxostearoyl-[acp] + Acyl-carrier protein + CO2 (R07762, EC 2.3.1.179). Catalysed by 3-oxoacyl-[acyl-carrier-protein] synthase II: AX769_13745, AX769_20025.
* 3-Oxostearoyl-[acp] <=> (3R)-3-Hydroxyoctadecanoyl-[acyl-carrier protein]. 3-Oxostearoyl-[acp] + NADPH + H+ <=> (3R)-3-Hydroxyoctadecanoyl-[acyl-carrier protein] + NADP+ (R07763, EC 1.1.1.100). Catalysed by 3-oxoacyl-[acyl-carrier protein] reductase: AX769_07295, AX769_11610, AX769_12655, AX769_16460, AX769_16590, AX769_18995, AX769_19625.
* Octanoic acid <=> [Lipoyl-carrier protein E2]-N6-octanoyl-L-lysine. ATP + Octanoic acid + Lipoyl-carrier protein E2 <=> [Lipoyl-carrier protein E2]-N6-octanoyl-L-lysine + AMP + Diphosphate (R12429, EC 6.3.1.20). Catalysed by lipoate---protein ligase: AX769_01660.
* Retinol <=> Retinal. Retinol + NAD+ <=> Retinal + NADH + H+ (R02124, EC 1.1.1.1). Catalysed by alcohol dehydrogenase, propanol-preferring: AX769_00595, AX769_13685, AX769_20675, AX769_21400, AX769_21430.
* CoA <=> Acyl-carrier protein. CoA + Apo-[acyl-carrier protein] <=> Adenosine 3',5'-bisphosphate + Acyl-carrier protein (R01625, EC 2.7.8.7, 2.7.8.-). Catalysed by holo-[acyl-carrier protein] synthase: AX769_06215; 4'-phosphopantetheinyl transferase: AX769_19710.
* Acetoacetyl-CoA <=> (S)-3-Hydroxybutanoyl-CoA. (S)-3-Hydroxybutanoyl-CoA + NADP+ <=> Acetoacetyl-CoA + NADPH + H+ (R01976, EC 1.1.1.157). Catalysed by 3-hydroxybutyryl-CoA dehydrogenase: AX769_17355.
* 3-Oxopropanoate <=> beta-Alanine. beta-Alanine + 2-Oxoglutarate <=> 3-Oxopropanoate + L-Glutamate (R00908, EC 2.6.1.19). Catalysed by 4-aminobutyrate aminotransferase / (S)-3-amino-2-methylpropionate transaminase / 5-aminovalerate transaminase: AX769_20525.
* Propanoyl-CoA <=> Propanoyl phosphate. Propanoyl-CoA + Orthophosphate <=> Propanoyl phosphate + CoA (R00921, EC 2.3.1.8). Catalysed by phosphate acetyltransferase: AX769_18625.
* Propanoyl-CoA <=> 2-Methylacetoacetyl-CoA. Propanoyl-CoA + Acetyl-CoA <=> CoA + 2-Methylacetoacetyl-CoA (R00927, EC 2.3.1.16). Catalysed by acetyl-CoA acyltransferase: AX769_18990.
* Propanoyl-CoA <=> Enzyme N6-(S-propyldihydrolipoyl)lysine. Propanoyl-CoA + Enzyme N6-(dihydrolipoyl)lysine <=> CoA + Enzyme N6-(S-propyldihydrolipoyl)lysine (R10998, EC 2.3.1.168). Catalysed by 2-oxoisovalerate dehydrogenase E2 component (dihydrolipoyl transacylase): AX769_02915.
* 2-Chloro-3-oxoadipate <=> 2,5-Dichloro-4-oxohex-2-enedioate. 2,5-Dichloro-4-oxohex-2-enedioate + 2 NADH + 2 H+ <=> 2-Chloro-3-oxoadipate + Hydrochloric acid + 2 NAD+ (R06848, EC 1.3.1.32). Catalysed by maleylacetate reductase: AX769_00710.
* 2,5-Dichloro-4-oxohex-2-enedioate <=> 2,5-Dichloro-carboxymethylenebut-2-en-4-olide. 2,5-Dichloro-carboxymethylenebut-2-en-4-olide + H2O <=> 2,5-Dichloro-4-oxohex-2-enedioate (R06835, EC 3.1.1.45). Catalysed by carboxymethylenebutenolidase: AX769_11165.
* Fumarate <=> L-Aspartate. L-Aspartate <=> Fumarate + Ammonia (R00490, EC 4.3.1.1). Catalysed by aspartate ammonia-lyase: aspA (AX769_10695).
* L-Glutamate <=> L-Glutamine. L-Glutamine + H2O <=> L-Glutamate + Ammonia (R00256, EC 3.5.1.2, 6.3.5.5). Catalysed by glutaminase: AX769_22665; carbamoyl-phosphate synthase small subunit: AX769_12980.
* L-Glutamate <=> D-Glutamate (R00260, EC 5.1.1.3). Catalysed by glutamate racemase: AX769_09390.
* 2-Oxoglutarate <=> L-Glutamate. 2 L-Glutamate + NADP+ <=> L-Glutamine + 2-Oxoglutarate + NADPH + H+ (R00114, EC 1.4.1.13). Catalysed by glutamate synthase (NADPH) small chain: gltD.
* L-Glutamate <=> (S)-1-Pyrroline-5-carboxylate. (S)-1-Pyrroline-5-carboxylate + NAD+ + 2 H2O <=> L-Glutamate + NADH + H+ (R00707, EC 1.2.1.88). Catalysed by RHH-type transcriptional regulator, proline utilization regulon repressor / proline dehydrogenase / delta 1-pyrroline-5-carboxylate dehydrogenase: AX769_04735, AX769_06955.
* (4R)-4-Hydroxy-2-oxoglutarate <=> L-erythro-4-Hydroxyglutamate. L-erythro-4-Hydroxyglutamate + 2-Oxoglutarate <=> (4R)-4-Hydroxy-2-oxoglutarate + L-Glutamate (R05052, EC 2.6.1.1). Catalysed by aspartate aminotransferase: AX769_14230.
* L-erythro-4-Hydroxyglutamate <=> L-1-Pyrroline-3-hydroxy-5-carboxylate. L-1-Pyrroline-3-hydroxy-5-carboxylate + NAD+ + 2 H2O <=> L-erythro-4-Hydroxyglutamate + NADH + H+ (R04444, EC 1.2.1.88). Catalysed by RHH-type transcriptional regulator, proline utilization regulon repressor / proline dehydrogenase / delta 1-pyrroline-5-carboxylate dehydrogenase: AX769_04735, AX769_06955.
* L-erythro-4-Hydroxyglutamate <=> L-1-Pyrroline-3-hydroxy-5-carboxylate. L-1-Pyrroline-3-hydroxy-5-carboxylate + NADP+ + 2 H2O <=> L-erythro-4-Hydroxyglutamate + NADPH + H+ (R04445, EC 1.2.1.88). Catalysed by RHH-type transcriptional regulator, proline utilization regulon repressor / proline dehydrogenase / delta 1-pyrroline-5-carboxylate dehydrogenase: AX769_04735, AX769_06955.
* L-erythro-4-Hydroxyglutamate <=> L-4-Hydroxyglutamate semialdehyde. L-erythro-4-Hydroxyglutamate + NADH + H+ <=> L-4-Hydroxyglutamate semialdehyde + NAD+ + H2O (R05051, EC 1.2.1.88). Catalysed by RHH-type transcriptional regulator, proline utilization regulon repressor / proline dehydrogenase / delta 1-pyrroline-5-carboxylate dehydrogenase: AX769_04735, AX769_06955.
* Glyoxylate <=> Glycolate. Glycolate + Acceptor <=> Glyoxylate + Reduced acceptor (R00476, EC 1.1.99.14). Catalysed by glycolate dehydrogenase FAD-linked subunit: AX769_16505.
* Glycine <=> L-Threonine. L-Threonine <=> Glycine + Acetaldehyde (R00751, EC 4.1.2.48). Catalysed by threonine aldolase: AX769_02365.
* Ammonia <=> Carbamoyl phosphate. ATP + Ammonia + HCO3- <=> ADP + Carbamoyl phosphate + H2O (R00150, EC 2.7.2.2). Catalysed by carbamate kinase: AX769_21340.
* Pyruvate <=> (S)-Lactate. (S)-Lactate + 2 Ferricytochrome c <=> Pyruvate + 2 Ferrocytochrome c + 2 H+ (R00196, EC 1.1.2.3). Catalysed by L-lactate dehydrogenase (cytochrome): AX769_00020.
* Acetate <=> Acetyl adenylate. ATP + Acetate <=> Diphosphate + Acetyl adenylate (R00316, EC 6.2.1.1). Catalysed by acetyl-CoA synthetase: AX769_18525.
* Acetyl adenylate <=> Acetyl-CoA. Acetyl adenylate + CoA <=> AMP + Acetyl-CoA (R00236, EC 6.2.1.1). Catalysed by acetyl-CoA synthetase: AX769_18525.
* Acetaldehyde <=> Acetate. Acetaldehyde + NAD+ + H2O <=> Acetate + NADH + H+ (R00710, EC 1.2.1.3). Catalysed by aldehyde dehydrogenase (NAD+): AX769_00265.
* Acetaldehyde <=> Acetate. Acetaldehyde + NADP+ + H2O <=> Acetate + NADPH + H+ (R00711, EC 1.2.1.-). Catalysed by aldehyde dehydrogenase: AX769_14405.
* Acetyl phosphate <=> Acetate. Acetyl phosphate + H2O <=> Acetate + Orthophosphate (R00317, EC 3.6.1.7). Catalysed by acylphosphatase: AX769_19450.
* Pyruvate <=> Acetyl-CoA. Pyruvate + CoA + NAD+ <=> Acetyl-CoA + CO2 + NADH + H+ (R00209, EC 1.2.1.104). Catalysed by pyruvate dehydrogenase E1 component: AX769_13720; dihydrolipoyl dehydrogenase: AX769_13410; pyruvate dehydrogenase E2 component (dihydrolipoyllysine-residue acetyltransferase): AX769_13415.
* Pyruvate <=> L-Cysteine. L-Cysteine + H2O <=> Hydrogen sulfide + Pyruvate + Ammonia (R00782, EC 4.4.1.13). Catalysed by cysteine-S-conjugate beta-lyase: AX769_16095.
* L-Cystine <=> Thiocysteine. L-Cystine + H2O <=> Pyruvate + Ammonia + Thiocysteine (R02408, EC 4.4.1.13). Catalysed by cysteine-S-conjugate beta-lyase: AX769_16095.
* L-Cysteate <=> 3-Sulfopyruvate. L-Cysteate + 2-Oxoglutarate <=> 3-Sulfopyruvate + L-Glutamate (R02433, EC 2.6.1.1). Catalysed by aspartate aminotransferase: AX769_14230.
* D-Alanine <=> D-Alanyl-D-alanine. ATP + 2 D-Alanine <=> ADP + Orthophosphate + D-Alanyl-D-alanine (R01150, EC 6.3.2.4). Catalysed by D-alanine-D-alanine ligase: AX769_04145, AX769_15565.
* Pyruvate <=> Mercaptopyruvate. Mercaptopyruvate + Thioredoxin <=> Hydrogen sulfide + Pyruvate + Thioredoxin disulfide (R03105, EC 2.8.1.2). Catalysed by thiosulfate/3-mercaptopyruvate sulfurtransferase: AX769_13280.
* Pyruvate <=> Acetate. Pyruvate + Ubiquinone + H2O <=> Acetate + Ubiquinol + CO2 (R03145, EC 1.2.5.1). Catalysed by pyruvate dehydrogenase (quinone): AX769_10530.
* 3-Sulfinylpyruvate <=> 3-Sulfino-L-alanine. 3-Sulfino-L-alanine + 2-Oxoglutarate <=> 3-Sulfinylpyruvate + L-Glutamate (R02619, EC 2.6.1.1). Catalysed by aspartate aminotransferase: AX769_14230.
* L-Cysteine + [Enzyme]-cysteine <=> [Enzyme]-S-sulfanylcysteine. [Enzyme]-cysteine + L-Cysteine <=> [Enzyme]-S-sulfanylcysteine + L-Alanine (R07460, EC 2.8.1.7). Catalysed by cysteine desulfurase: AX769_15235, AX769_20130.
* 3-Sulfino-L-alanine <=> Hypotaurine. 3-Sulfino-L-alanine <=> Hypotaurine + CO2 (R02466, EC 4.1.1.15). Catalysed by glutamate decarboxylase: AX769_13600, AX769_16690, AX769_22675.
* Taurine <=> L-Cysteate. L-Cysteate <=> Taurine + CO2 (R01682, EC 4.1.1.15). Catalysed by glutamate decarboxylase: AX769_13600, AX769_16690, AX769_22675.
* Mercaptopyruvate <=> L-Cysteine. L-Cysteine + 2-Oxoglutarate <=> Mercaptopyruvate + Glutamate (R00896, EC 2.6.1.1). Catalysed by aspartate aminotransferase: AX769_14230.
* Phosphoenolpyruvate <=> Pyruvate. Nucleoside triphosphate + Pyruvate <=> NDP + Phosphoenolpyruvate (R02320, EC 2.7.1.40). Catalysed by pyruvate kinase: AX769_12865.
* Oxaloacetate <=> L-Aspartate. L-Aspartate + H2O + Oxygen <=> Oxaloacetate + Ammonia + Hydrogen peroxide (R00357, EC 1.4.3.16). Catalysed by L-aspartate oxidase: AX769_20140.
* 2-Oxoglutarate <=> Succinyl-CoA. 2-Oxoglutarate + CoA + NAD+ <=> Succinyl-CoA + CO2 + NADH + H+ (R08549, EC 1.2.1.105). Catalysed by dihydrolipoyl dehydrogenase: AX769_13410; multifunctional 2-oxoglutarate metabolism enzyme: kgd.
* D-Glutamate <=> D-Glutamine. D-Glutamine + H2O <=> D-Glutamate + Ammonia (R01579, EC 3.5.1.2). Catalysed by glutaminase: AX769_22665.
* 5'-Methylthioadenosine <=> 5'-S-Methyl-5'-thioinosine. 5'-Methylthioadenosine + H2O <=> 5'-S-Methyl-5'-thioinosine + Ammonia (R09660, EC 3.5.4.31). Catalysed by 5-methylthioadenosine/S-adenosylhomocysteine deaminase: AX769_07610.
* 2-Hydroxy-6-oxoocta-2,4,7-trienoate <=> 3-Vinylcatechol. 3-Vinylcatechol + Oxygen <=> 2-Hydroxy-6-oxoocta-2,4,7-trienoate (R05404, EC 1.13.11.2). Catalysed by catechol 2,3-dioxygenase: AX769_20575.
* 2-Methylpropanoyl-CoA <=> 2-Methylprop-2-enoyl-CoA. 2-Methylpropanoyl-CoA + Acceptor <=> 2-Methylprop-2-enoyl-CoA + Reduced acceptor (R02661, EC 1.3.8.7). Catalysed by acyl-CoA dehydrogenase: AX769_19000.
* 2-Methylprop-2-enoyl-CoA <=> (S)-3-Hydroxyisobutyryl-CoA. 2-Methylprop-2-enoyl-CoA + H2O <=> (S)-3-Hydroxyisobutyryl-CoA (R04224, EC 4.2.1.17). Catalysed by enoyl-CoA hydratase: AX769_18880.
* (S)-3-Hydroxyisobutyrate <=> (S)-Methylmalonate semialdehyde. (S)-3-Hydroxyisobutyrate + NAD+ <=> (S)-Methylmalonate semialdehyde + NADH + H+ (R05066, EC 1.1.1.31). Catalysed by 3-hydroxyisobutyrate dehydrogenase: AX769_01760, AX769_17440, AX769_18875.
* (S)-Methylmalonate semialdehyde <=> Propanoyl-CoA. (S)-Methylmalonate semialdehyde + CoA + NAD+ <=> Propanoyl-CoA + CO2 + NADH + H+ (R00935, EC 1.2.1.27). Catalysed by malonate-semialdehyde dehydrogenase (acetylating) / methylmalonate-semialdehyde dehydrogenase: AX769_07510, AX769_18860.
* (S)-Methylmalonate semialdehyde <=> Methylmalonate. (S)-Methylmalonate semialdehyde + NAD+ + H2O <=> Methylmalonate + NADH + H+ (R03869, EC 1.2.1.3). Catalysed by aldehyde dehydrogenase (NAD+): AX769_00265.
* (S)-Methylmalonate semialdehyde <=> L-3-Aminoisobutanoate. L-3-Aminoisobutanoate + 2-Oxoglutarate <=> (S)-Methylmalonate semialdehyde + L-Glutamate (R04188, EC 2.6.1.22). Catalysed by 4-aminobutyrate aminotransferase / (S)-3-amino-2-methylpropionate transaminase / 5-aminovalerate transaminase: AX769_20525.
* 2-Methylpropanoyl-CoA <=> [Dihydrolipoyllysine-residue (2-methylpropanoyl)transferase] S-(2-methylpropanoyl)dihydrolipoyllysine. 2-Methylpropanoyl-CoA + Enzyme N6-(dihydrolipoyl)lysine <=> CoA + [Dihydrolipoyllysine-residue (2-methylpropanoyl)transferase] S-(2-methylpropanoyl)dihydrolipoyllysine (R02662, EC 2.3.1.168). Catalysed by 2-oxoisovalerate dehydrogenase E2 component (dihydrolipoyl transacylase): AX769_02915.
* 2-Phenylacetamide <=> Phenylacetic acid. 2-Phenylacetamide + H2O <=> Phenylacetic acid + Ammonia (R02540, EC 3.5.1.4). Catalysed by amidase: AX769_03180, AX769_14910.
* Benzene-1,2,4-triol <=> 2-Maleylacetate. Benzene-1,2,4-triol + Oxygen <=> 2-Maleylacetate (R03891, EC 1.13.11.37). Catalysed by hydroxyquinol 1,2-dioxygenase: AX769_00715.
* Benzene-1,2,4-triol <=> 3-Hydroxy-cis,cis-muconate. Benzene-1,2,4-triol + Oxygen <=> 3-Hydroxy-cis,cis-muconate (R04061, EC 1.13.11.37). Catalysed by hydroxyquinol 1,2-dioxygenase: AX769_00715.
* 3-Fumarylpyruvate <=> Fumarate + Pyruvate. 3-Fumarylpyruvate + H2O <=> Fumarate + Pyruvate (R01085, EC 3.7.1.20). Catalysed by fumarylpyruvate hydrolase: AX769_20100.
* (S)-4-Hydroxymandelate <=> 4-Hydroxyphenylglyoxylate. (S)-4-Hydroxymandelate + Oxygen <=> 4-Hydroxyphenylglyoxylate + Hydrogen peroxide (R06633, EC 1.1.3.46). Catalysed by 4-hydroxymandelate oxidase: AX769_15450.
* Mandelonitrile <=> Prunasin. Prunasin + H2O <=> Mandelonitrile + D-Glucose (R02558, EC 3.2.1.21). Catalysed by beta-glucosidase: AX769_03985; beta-glucosidase: AX769_15905, AX769_17040.
* Prunasin <=> Amygdalin. Prunasin + D-Glucose <=> Amygdalin + H2O (R02985, EC 3.2.1.21). Catalysed by beta-glucosidase: AX769_03985; beta-glucosidase: AX769_15905, AX769_17040.
* Isoquercitrin <=> Rutin. Rutin + H2O <=> Isoquercitrin + beta-L-Rhamnose (R13063, EC 3.2.1.40). Catalysed by alpha-L-rhamnosidase: AX769_22335, AX769_22355.
* Quercetin <=> Isoquercitrin. Isoquercitrin + H2O <=> Quercetin + beta-D-Glucose (R13065, EC 3.2.1.21). Catalysed by beta-glucosidase: AX769_03985; beta-glucosidase: AX769_15905, AX769_17040.
* Itaconate <=> Itaconyl-CoA. ATP + Itaconate + CoA <=> ADP + Orthophosphate + Itaconyl-CoA (R02404, EC 6.2.1.5). Catalysed by succinyl-CoA synthetase alpha subunit: AX769_06380; succinyl-CoA synthetase beta subunit: AX769_06375.
* 2-Deoxy-5-keto-D-gluconic acid 6-phosphate <=> 2-Deoxy-5-keto-D-gluconic acid. 2-Deoxy-5-keto-D-gluconic acid + ATP <=> 2-Deoxy-5-keto-D-gluconic acid 6-phosphate + ADP (R05661, EC 2.7.1.92). Catalysed by 5-dehydro-2-deoxygluconokinase: AX769_07520.
* D-Fructose 6-phosphate <=> D-Fructose 1,6-bisphosphate. Diphosphate + D-Fructose 6-phosphate <=> Orthophosphate + D-Fructose 1,6-bisphosphate (R00764, EC 2.7.1.90). Catalysed by ATP-dependent phosphofructokinase / diphosphate-dependent phosphofructokinase: AX769_04690.
* GTP <=> Guanosine 3'-diphosphate 5'-triphosphate. ATP + GTP <=> AMP + Guanosine 3'-diphosphate 5'-triphosphate (R00429, EC 2.7.6.5). Catalysed by GTP diphosphokinase / guanosine-3',5'-bis(diphosphate) 3'-diphosphatase: AX769_13140.
* Guanosine 3',5'-bis(diphosphate) <=> GDP. Guanosine 3',5'-bis(diphosphate) + H2O <=> GDP + Diphosphate (R00336, EC 3.1.7.2). Catalysed by GTP diphosphokinase / guanosine-3',5'-bis(diphosphate) 3'-diphosphatase: AX769_13140.
* GDP <=> GTP. GTP + Pyruvate <=> GDP + Phosphoenolpyruvate (R00430, EC 2.7.1.40). Catalysed by pyruvate kinase: AX769_12865.
* Guanine <=> GMP. GMP + Diphosphate <=> Guanine + 5-Phospho-alpha-D-ribose 1-diphosphate (R01229, EC 2.4.2.8). Catalysed by hypoxanthine phosphoribosyltransferase: AX769_04790.
* Xanthine <=> Xanthosine 5'-phosphate. Xanthosine 5'-phosphate + Diphosphate <=> Xanthine + 5-Phospho-alpha-D-ribose 1-diphosphate (R02142, EC 2.4.2.8). Catalysed by hypoxanthine phosphoribosyltransferase: AX769_04790.
* Xanthosine 5'-phosphate <=> Xanthosine. Xanthosine 5'-phosphate + H2O <=> Xanthosine + Orthophosphate (R02719, EC 3.1.3.5). Catalysed by 5'-nucleotidase: AX769_02295.
* Xanthosine <=> Xanthine. Xanthosine + Orthophosphate <=> Xanthine + alpha-D-Ribose 1-phosphate (R02297, EC 2.4.2.1). Catalysed by purine-nucleoside phosphorylase: AX769_18270.
* dGTP <=> dGMP. dGTP + H2O <=> dGMP + Diphosphate (R01855, EC 3.6.1.-). Catalysed by XTP/dITP diphosphohydrolase: AX769_09400.
* dGTP <=> Deoxyguanosine. dGTP + H2O <=> Deoxyguanosine + Triphosphate (R01856, EC 3.1.5.1). Catalysed by dGTPase: AX769_14080.
* Deoxyguanosine <=> dGMP. dGMP + H2O <=> Deoxyguanosine + Orthophosphate (R01968, EC 3.1.3.5). Catalysed by 5'-nucleotidase: AX769_02295.
* Deoxyguanosine <=> Guanine. Deoxyguanosine + Orthophosphate <=> Guanine + 2-Deoxy-D-ribose 1-phosphate (R01969, EC 2.4.2.1). Catalysed by purine-nucleoside phosphorylase: AX769_18270.
* Tetrahydrofolate <=> 10-Formyltetrahydrofolate. 10-Formyltetrahydrofolate + H2O <=> Formate + Tetrahydrofolate (R00944, EC 3.5.1.10). Catalysed by formyltetrahydrofolate deformylase: purU (AX769_06625).
* Folinic acid <=> 5,10-Methenyltetrahydrofolate. ATP + Folinic acid + H+ <=> ADP + Orthophosphate + 5,10-Methenyltetrahydrofolate (R02301, EC 6.3.3.2). Catalysed by 5-formyltetrahydrofolate cyclo-ligase: AX769_07765.
* Tetrahydrofolate <=> 5,10-Methenyltetrahydrofolate. 5'-Phosphoribosylglycinamide + 5,10-Methenyltetrahydrofolate + H2O <=> 5'-Phosphoribosyl-N-formylglycinamide + Tetrahydrofolate (R04326, EC 2.1.2.2). Catalysed by phosphoribosylglycinamide formyltransferase 1: AX769_06390.
* L-Methionine <=> Methanethiol. O-Acetyl-L-homoserine + Methanethiol <=> L-Methionine + Acetate (R00651, EC 2.5.1.49). Catalysed by O-acetylhomoserine (thiol)-lyase: AX769_15080, AX769_19780, AX769_20355.
* Thiosulfate <=> Sulfite. Thiosulfate + Cyanide ion <=> Sulfite + Thiocyanate (R01931, EC 2.8.1.1). Catalysed by thiosulfate/3-mercaptopyruvate sulfurtransferase: AX769_13280.
* Adenylyl sulfate <=> P1,P4-Bis(5'-adenosyl)tetraphosphate. Adenylyl sulfate + ATP <=> Sulfate + P1,P4-Bis(5'-adenosyl)tetraphosphate (R01618, EC 2.7.7.53). Catalysed by ATP adenylyltransferase: AX769_13195.
* Adenosine <=> Adenine. Adenosine + Orthophosphate <=> Adenine + alpha-D-Ribose 1-phosphate (R01561, EC 2.4.2.1). Catalysed by purine-nucleoside phosphorylase: AX769_18270.
* AMP <=> Adenine. AMP + Diphosphate <=> Adenine + 5-Phospho-alpha-D-ribose 1-diphosphate (R00190, EC 2.4.2.7). Catalysed by adenine phosphoribosyltransferase: AX769_10740.
* P1,P4-Bis(5'-adenosyl)tetraphosphate <=> ADP. ADP + ATP <=> Orthophosphate + P1,P4-Bis(5'-adenosyl)tetraphosphate (R00126, EC 2.7.7.53). Catalysed by ATP adenylyltransferase: AX769_13195.
* 3',5'-Cyclic AMP <=> AMP. 3',5'-Cyclic AMP + H2O <=> AMP (R00191, EC 3.1.4.53). Catalysed by 3',5'-cyclic-AMP phosphodiesterase: AX769_15345.
* dATP <=> dADP. dATP + Pyruvate <=> dADP + Phosphoenolpyruvate (R01138, EC 2.7.1.40). Catalysed by pyruvate kinase: AX769_12865.
* dADP <=> dAMP. ATP + dAMP <=> ADP + dADP (R01547, EC 2.7.4.3). Catalysed by adenylate kinase: AX769_06120.
* dAMP <=> Deoxyadenosine. dAMP + H2O <=> Deoxyadenosine + Orthophosphate (R02088, EC 3.1.3.5). Catalysed by 5'-nucleotidase: AX769_02295.
* Deoxyadenosine <=> Deoxyinosine. Deoxyadenosine + H2O <=> Deoxyinosine + Ammonia (R02556, EC 3.5.4.4). Catalysed by adenosine deaminase: AX769_08625, AX769_18290.
* Deoxyadenosine <=> Adenine. Deoxyadenosine + Orthophosphate <=> Adenine + 2-Deoxy-D-ribose 1-phosphate (R02557, EC 2.4.2.1). Catalysed by purine-nucleoside phosphorylase: AX769_18270.
* Dimethyl sulfone <=> Methanesulfonic acid. Dimethyl sulfone + 2 Reduced FMN + 2 Oxygen <=> Methanesulfonic acid + Formaldehyde + 2 FMN + 2 H2O (R10203, EC 1.14.14.35). Catalysed by dimethylsulfone monooxygenase: AX769_08080.
* Methanesulfonic acid <=> Sulfite. Methanesulfonic acid + Reduced FMN + Oxygen <=> FMN + Sulfite + H2O + Formaldehyde (R10206, EC 1.14.14.34, 1.14.14.5). Catalysed by FMN reductase: AX769_13775.
